Reactions with no subsystem in Pseudomonas putida KT2440 (part 2 of 3)
Subsystem of Pseudomonas_SEED_model (Devlin-Moyer/macaw), a genome-scale metabolic model of Pseudomonas putida KT2440. It holds 409 reactions and 302 genes.

122. phosphatidylglycerol phosphate phosphatase (n-C16:0), EC 3.1.3.27
   H2O + Phosphatidylglycerophosphate dihexadecanoyl -> Phosphate + H+ + Phosphatidylglycerol dihexadecanoyl  (cytosol_0)
   Genes: PP_0520

123. Phosphatidylglycerol synthase (n-C18:1), EC 2.7.8.5
   Glycerol-3-phosphate + CDP-1,2-dioctadec-11-enoylglycerol <-> CMP + Phosphatidylglycerophosphate dioctadec-11-enoyl  (cytosol_0)
   Genes: PP_4097

124. phosphatidylglycerol phosphate phosphatase (n-C18:1), EC 3.1.3.27
   H2O + Phosphatidylglycerophosphate dioctadec-11-enoyl -> Phosphate + H+ + Phosphatidylglycerol dioctadec-11-enoyl  (cytosol_0)
   Genes: PP_0520

125. Lysophospholipase L2 (2-acylglycerophosphotidate, n-C18:0), EC 3.1.1.5
   H2O + 2-octadecanoyl-sn-glycerol 3-phosphate <-> 2 H+ + Glycerol-3-phosphate + ocdca  (cytosol_0)
   Genes: PP_4551 or PP_5161

126. sn-glycerol 3-phosphate:ubiquinone oxidoreductase, EC 1.1.5.3
   Glycerol-3-phosphate + Q <-> Glycerone-phosphate + QH2  (cytosol_0)
   Genes: PP_4931

127. sn-glycerol 3-phosphate:quinone oxidoreductase, EC 1.1.5.3
   Glycerol-3-phosphate + Chinone <-> Glycerone-phosphate + Quinol  (cytosol_0)
   Genes: PP_4931

128. isohexadecanoyl-CDPdiacylglycerol:sn-glycerol-3-phosphate 3-phosphatidyltransferase, EC 2.7.8.5
   Glycerol-3-phosphate + CDP-1,2-diisohexadecanoylglycerol <-> CMP + Diisohexadecanoylphosphatidylglycerophosphate  (cytosol_0)
   Genes: PP_4097

129. isohexadecanoyl-Phosphatidylglycerophosphate phosphohydrolase, EC 3.1.3.27
   H2O + Diisohexadecanoylphosphatidylglycerophosphate -> Phosphate + H+ + Diisohexadecanoylphosphatidylglycerol  (cytosol_0)
   Genes: PP_0520

130. Lysophospholipase L2 (2-acylglycerophosphotidate, n-C16:1), EC 3.1.1.5
   H2O + 2-hexadec-9-enoyl-sn-glycerol 3-phosphate <-> 2 H+ + Glycerol-3-phosphate + hexadecenoate  (cytosol_0)
   Genes: PP_5161 or PP_4551

131. glycerol-3-phosphate dehydrogenase (menaquinone-8), EC 1.1.99.5
   Glycerol-3-phosphate + Menaquinone 8 -> Glycerone-phosphate + Menaquinol 8  (cytosol_0)
   Genes: PP_1073

132. fumarate reductase, EC 1.3.99.1
   Fumarate + Menaquinol 8 <-> Succinate + Menaquinone 8  (cytosol_0)
   Genes: PP_4191 or unknown genes and PP_4192 and unknown gene and PP_4193) or (PP_4190 and PP_4191)

133. fumarate reductase, EC 1.3.99.1
   Fumarate + 2-Demethylmenaquinol 8 <-> Succinate + 2-Demethylmenaquinone 8  (cytosol_0)
   Genes: PP_4191 or unknown genes and PP_4192 and unknown gene and PP_4193) or (PP_4190 and PP_4191)

134. O-Succinyl-L-homoserine succinate-lyase (adding cysteine), EC 2.5.1.48
   Succinate + H+ + Cystathionine <-> L-Cysteine + O-Succinyl-L-homoserine  (cytosol_0)
   Genes: PP_0659

135. Gly-Cys aminopeptidase, EC 3.4.11.2
   H2O + Gly-Cys <-> Glycine + L-Cysteine  (cytosol_0)
   Genes: PP_1590 or PP_0980 or PP_2017

136. aminopeptidase, EC 3.4.13.18
   H2O + gly-asp-L <-> Glycine + L-Aspartate  (cytosol_0)
   Genes: PP_1590 or PP_0980 or PP_2017

137. Gly-Phe aminopeptidase, EC 3.4.11.2
   H2O + Gly-Phe <-> Glycine + L-Phenylalanine  (cytosol_0)
   Genes: PP_1590 or PP_0980 or PP_2017

138. aminopeptidase, EC 3.4.13.18
   H2O + L-alanylglycine <-> Glycine + L-Alanine  (cytosol_0)
   Genes: PP_1590 or PP_0980 or PP_2017

139. Gly-Try aminopeptidase, EC 3.4.11.2
   H2O + Gly-Tyr <-> Glycine + L-Tyrosine  (cytosol_0)
   Genes: PP_1590 or PP_0980 or PP_2017

140. aminopeptidase, EC 3.4.13.18
   H2O + Gly-Gln <-> Glycine + L-Glutamine  (cytosol_0)
   Genes: PP_1590 or PP_0980 or PP_2017

141. methionyl aminopeptidase
   H2O + gly-glu-L <-> L-Glutamate + Glycine  (cytosol_0)
   Genes: PP_1590 or PP_0980 or PP_2017

142. 10-Formyltetrahydrofolate:L-glutamate ligase (ADP-forming), EC 6.3.2.12, 6.3.2.17
   ATP + L-Glutamate + 10-Formyltetrahydrofolate -> ADP + Phosphate + H+ + 10-Formyl-THF-L-glutamate  (cytosol_0)
   Genes: PP_1997 and PP_1997

143. methionyl aminopeptidase
   H2O + ala-L-glu-L <-> L-Glutamate + L-Alanine  (cytosol_0)
   Genes: PP_1590 or PP_0980 or PP_2017

144. 4-Hydroxy-L-glutamate:2-oxoglutarate aminotransferase, EC 2.6.1.23
   2-Oxoglutarate + 4-Hydroxy-L-glutamate <-> L-Glutamate + 4-Hydroxy-2-oxoglutarate  (cytosol_0)
   Genes: PP_3750 or PP_5342 or PP_2642 or PP_0486 or PP_3721

145. gamma glutamyltranspeptidase family protein, EC 2.3.2.2
   L-Glutamate + H+ + L-3-Cyanoalanine -> H2O + CO2 + gamma-Glutamyl-3-aminopropiononitrile  (cytosol_0)
   Genes: PP_4659 or PP_3535

146. ATP:L-glutamate 1-phosphotransferase, EC 2.7.2.13
   ATP + L-Glutamate + H+ <-> ADP + L-Glutamyl 1-phosphate  (cytosol_0)
   Genes: PP_4963

147. methionyl aminopeptidase
   H2O + ala-L-Thr-L <-> L-Alanine + L-Threonine  (cytosol_0)
   Genes: PP_1590 or PP_0980 or PP_2017

148. aminopeptidase, EC 3.4.13.18
   H2O + Ala-Gln <-> L-Alanine + L-Glutamine  (cytosol_0)
   Genes: PP_1590 or PP_0980 or PP_2017

149. aminopeptidase, EC 3.4.13.18
   H2O + ala-L-asp-L <-> L-Alanine + L-Aspartate  (cytosol_0)
   Genes: PP_1590 or PP_0980 or PP_2017

150. aminopeptidase, EC 3.4.13.18
   H2O + Ala-His <-> L-Alanine + L-Histidine  (cytosol_0)
   Genes: PP_1590 or PP_0980 or PP_2017

151. methionyl aminopeptidase
   H2O + H+ + met-L-ala-L <-> L-Alanine + L-Methionine  (cytosol_0)
   Genes: PP_1590 or PP_0980 or PP_2017

152. aminopeptidase, EC 3.4.13.18
   H2O + Gly-Met <-> Glycine + L-Methionine  (cytosol_0)
   Genes: PP_1590 or PP_0980 or PP_2017

153. Gly-Leu aminopeptidase, EC 3.4.11.2
   H2O + Gly-Leu <-> Glycine + L-Leucine  (cytosol_0)
   Genes: PP_1590 or PP_0980 or PP_2017

154. Glycodeoxycholate amidohydrolase, EC 3.5.1.24
   H2O + Glycodeoxycholate <-> Glycine + Deoxycholate  (cytosol_0)
   Genes: PP_0130 or PP_4897

155. methionyl aminopeptidase
   H2O + gly-asn-L <-> Glycine + L-Asparagine  (cytosol_0)
   Genes: PP_1590 or PP_0980 or PP_2017

156. Taurodeoxycholate amidohydrolase, EC 3.5.1.24
   H2O + Taurodeoxycholate <-> Taurine + Deoxycholate  (cytosol_0)
   Genes: PP_4897 or PP_0130

157. FMN-dependent monooxygenase (taurine), EC 1.14.14.5
   O2 + Taurine + FMNH2 -> H2O + FMN + H+ + Sulfite + Aminoacetaldehyde  (cytosol_0)
   Genes: PP_0238 or PP_3219

158. aldehyde dehydrogenase (aminoacetaldehyde, NAD)
   H2O + NAD + Aminoacetaldehyde -> NADH + Glycine + 2 H+  (cytosol_0)
   Genes: PP_3646 or PP_2680 or PP_5278 or PP_3463 or PP_5120 or PP_2589 or PP_1948 or PP_0545 or PP_2487

159. N(alpha)-Benzyloxycarbonyl-L-leucine urethanehydrolase, EC 3.5.1.64
   H2O + H+ + N(alpha)-Benzyloxycarbonyl-L-leucine <-> CO2 + L-Leucine + Phenylcarbinol  (cytosol_0)
   Genes: PP_5029

160. L-Histidinol:NAD+ oxidoreductase, EC 1.1.1.23
   H2O + 2 NAD + L-Histidinol <-> 2 NADH + 3 H+ + L-Histidine  (cytosol_0)
   Genes: PP_0966

161. thiazole phosphate synthesis
   ATP + L-Tyrosine + L-Cysteine + 1-deoxy-D-xylulose5-phosphate -> H2O + CO2 + PPi + AMP + L-Alanine + 2 H+ + 4-Methyl-5--2-phosphoethyl-thiazole + 4-Hydroxy-benzylalcohol  (cytosol_0)
   Genes: PP_5105 and unknown gene and (PP_2435 or PP_4350) and unknown genes

162. L phenylalanine tetrahydrobiopterin oxygen oxidoreductase4 hydroxylating, EC 1.14.16.1
   O2 + L-Phenylalanine + Tetrahydrobiopterin -> L-Tyrosine + 4a-Hydroxytetrahydrobiopterin  (cytosol_0)
   Genes: PP_4490

163. 4a-hydroxytetrahydrobiopterin hydro-lyase, EC 4.2.1.96
   4a-Hydroxytetrahydrobiopterin <-> H2O + Dihydrobiopterin  (cytosol_0)
   Genes: PP_4491

164. quinone reductase, EC 1.6.5.2, 1.6.5.3
   NADH + H+ + 2-Demethylmenaquinone 8 -> NAD + 2-Demethylmenaquinol 8  (cytosol_0)
   Genes: PP_2867 or PP_0626

165. Glycolate oxidase
   Glycolate + 2-Demethylmenaquinone 8 -> Glyoxalate + 2-Demethylmenaquinol 8  (cytosol_0)
   Genes: PP_3747 and PP_3746 and PP_3745

166. aldehyde dehydrogenase (glyoxylate, NAD)
   H2O + NAD + Glyoxalate <-> NADH + 2 H+ + Oxalate  (cytosol_0)
   Genes: PP_3646 or PP_2680 or PP_3463 or PP_5278 or PP_5120 or PP_2589 or PP_1948 or PP_0545 or PP_2487

167. Glycolate oxidase
   Glycolate + Ubiquinone-8 <-> Glyoxalate + Ubiquinol-8  (cytosol_0)
   Genes: PP_3746 and PP_3745 and PP_3747

168. S-adenosylmethione:2-demethylmenaquinone methyltransferase
   S-Adenosyl-L-methionine + 2-Demethylmenaquinone 8 -> Menaquinone 8 + H+ + S-Adenosyl-homocysteine  (cytosol_0)
   Genes: unknown gene

169. S-Adenosyl-L-methionine:calmodulin-L-lysine N6-methyltransferase, EC 2.1.1.60
   S-Adenosyl-L-methionine + Calmodulin L-lysine <-> S-Adenosyl-homocysteine + H+ + Calmodulin N6-methyl-L-lysine  (cytosol_0)
   Genes: PP_1765

170. S adenosyl L methionine E prop 1 ene 1 2 3 tricarboxylate 2 O methyltransferase, EC 2.1.1.144
   S-Adenosyl-L-methionine + trans-Aconitate <-> S-Adenosyl-homocysteine + (E)-3-(Methoxycarbonyl)pent-2-enedioate  (cytosol_0)
   Genes: PP_2545

171. S-adenosylmethione:2-demthylmenaquinone methyltransferase (menaquinone 7)
   S-Adenosyl-homocysteine + Menaquinone 7 + H+ -> 2dmmq7 + S-Adenosyl-L-methionine  (cytosol_0)
   Genes: unknown gene

172. Biotin synthase, EC 2.8.1.6
   S-Adenosyl-L-methionine + S + Dethiobiotin -> L-Methionine + H+ + BIOT + 5'-Deoxyadenosine  (cytosol_0)
   Genes: PP_0362

173. Biotin:apo-[propionyl-CoA:carbon-dioxide ligase (ADP-forming)], EC 6.3.4.10
   ATP + BIOT + Apo-[propionyl-CoA-carboxylase (ATP-hydrolysing)] <-> PPi + AMP + H+ + Holo-[propionyl-CoA-carboxylase (ATP-hydrolysing)]  (cytosol_0)
   Genes: PP_2237

174. Biotin-amide amidohydrolase, EC 3.5.1.12
   H2O + Biotin amide <-> NH3 + BIOT  (cytosol_0)
   Genes: PP_3571 or PP_5186

175. Methyltransferase, EC 2.1.1.-
   S-Adenosyl-L-methionine + Tetrahydropteroyltri-L-glutamate -> S-Adenosyl-homocysteine + H+ + 5-Methyltetrahydropteroyltri-L-glutamate  (cytosol_0)
   Genes: PP_2698 or PP_4637

176. 1 4 dihydroxy 2 naphthoate octaprenyltransferase
   2dmmq7 + H+ + CO2 + PPi + NADH -> 1-4-Dihydroxy-2-naphthoate + all-trans-Heptaprenyl diphosphate + NAD  (cytosol_0)
   Genes: unknown gene

177. rxn12008, EC 2.5.1.-
   all-trans-Heptaprenyl diphosphate + Isopentenyldiphosphate -> PPi + Farnesylfarnesylgeraniol + H+  (cytosol_0)
   Genes: unknown gene

178. NADH dehydrogenase (menaquinone-8 & 0 protons), EC 1.6.5.3
   NADH + H+ + Menaquinone 8 -> NAD + Menaquinol 8  (cytosol_0)
   Genes: PP_0626 or PP_2867

179. Malate dehydrogenase (menaquinone 8 as acceptor), EC 1.1.99.16
   L-Malate + Menaquinone 8 -> Oxaloacetate + Menaquinol 8  (cytosol_0)
   Genes: PP_0751 or PP_1251 or PP_2925

180. L-Lactate dehydrogenase (menaquinone), EC 1.1.2.3
   L-Lactate + Menaquinone 8 -> Pyruvate + Menaquinol 8  (cytosol_0)
   Genes: PP_4736

181. 2-Acetolactate pyruvate-lyase (carboxylating), EC 2.2.1.6
   TPP + ALCTT <-> Pyruvate + 2-Hydroxyethyl-ThPP  (cytosol_0)
   Genes: PP_4679 and PP_4680

182. (S)-2-Aceto-2-hydroxybutanoate pyruvate-lyase (carboxylating), EC 2.2.1.6
   2-Oxobutyrate + 2-Hydroxyethyl-ThPP <-> TPP + 2-Aceto-2-hydroxybutanoate  (cytosol_0)
   Genes: PP_4679 and PP_4680

183. Glycolate oxidase
   Glycolate + Menaquinone 8 -> Glyoxalate + Menaquinol 8  (cytosol_0)
   Genes: PP_3747 and PP_3745 and PP_3746

184. Phosphatidylglycerol synthase (n-C18:0), EC 2.7.8.5
   Glycerol-3-phosphate + CDP-1,2-dioctadecanoylglycerol <-> CMP + Phosphatidylglycerophosphate dioctadecanoyl  (cytosol_0)
   Genes: PP_4097

185. phosphatidylglycerol phosphate phosphatase (n-C18:0), EC 3.1.3.27
   H2O + Phosphatidylglycerophosphate dioctadecanoyl -> Phosphate + H+ + Phosphatidylglycerol dioctadecanoyl  (cytosol_0)
   Genes: PP_0520

186. Lysophospholipase L2 (2-acylglycerophosphotidate, n-C16:0), EC 3.1.1.5
   H2O + 2-hexadecanoyl-sn-glycerol 3-phosphate <-> 2 H+ + Glycerol-3-phosphate + Palmitate  (cytosol_0)
   Genes: PP_5161 or PP_4551

187. glycerol-3-phosphate acyltransferase (C14:0), EC 2.3.1.15
   Glycerol-3-phosphate + Myristoyl-ACP -> ACP + 1-tetradecanoyl-sn-glycerol 3-phosphate  (cytosol_0)
   Genes: PP_1520

188. glycerol-3-phosphate acyltransferase (C18:1), EC 2.3.1.15
   2 H+ + Glycerol-3-phosphate + Octadecenoyl-ACP -> ACP + 1-octadec-11-enoyl-sn-glycerol 3-phosphate  (cytosol_0)
   Genes: PP_1520

189. Phosphatidylglycerol synthase (n-C14:1), EC 2.7.8.5
   Glycerol-3-phosphate + CDP-1,2-ditetradec-7-enoylglycerol <-> CMP + Phosphatidylglycerophosphate ditetradec-7-enoyl  (cytosol_0)
   Genes: PP_4097

190. phosphatidylglycerol phosphate phosphatase (n-C14:1), EC 3.1.3.27
   H2O + Phosphatidylglycerophosphate ditetradec-7-enoyl -> Phosphate + H+ + Phosphatidylglycerol ditetradec-7-enoyl  (cytosol_0)
   Genes: PP_0520

191. Lysophospholipase L2 (2-acylglycerophosphotidate, n-C14:0), EC 3.1.1.5
   H2O + 2-tetradecanoyl-sn-glycerol 3-phosphate <-> 2 H+ + Glycerol-3-phosphate + Myristic acid  (cytosol_0)
   Genes: PP_5161 or PP_4551

192. glycerol-3-phosphate acyltransferase (C14:1), EC 2.3.1.15
   2 H+ + Glycerol-3-phosphate + Tetradecenoyl-ACP -> ACP + 1-tetradec-7-enoyl-sn-glycerol 3-phosphate  (cytosol_0)
   Genes: PP_1520

193. Lysophospholipase L1 (2-acylglycerophosphotidate, n-C14:1) (periplasm), EC 3.1.1.5
   H2O + 1-tetradec-7-enoyl-sn-glycerol 3-phosphate -> 2 H+ + Glycerol-3-phosphate + tetradecenoate  (cytosol_0)
   Genes: PP_4551 or PP_5161

194. glycerol 3 phosphate acyl coa acyltransferase 16 0, EC 2.3.1.15
   H+ + Glycerol-3-phosphate + Palmitoyl-CoA -> CoA + 1-hexadecanoyl-sn-glycerol 3-phosphate  (cytosol_0)
   Genes: PP_1520

195. Phosphatidylglycerol synthase (n-C14:0), EC 2.7.8.5
   Glycerol-3-phosphate + CDP-1,2-ditetradecanoylglycerol <-> CMP + Phosphatidylglycerophosphate ditetradecanoyl  (cytosol_0)
   Genes: PP_4097

196. phosphatidylglycerol phosphate phosphatase (n-C14:0), EC 3.1.3.27
   H2O + Phosphatidylglycerophosphate ditetradecanoyl -> Phosphate + H+ + Phosphatidylglycerol ditetradecanoyl  (cytosol_0)
   Genes: PP_0520

197. glycerol-3-phosphate acyltransferase (C16:1), EC 2.3.1.15
   2 H+ + Glycerol-3-phosphate + Hexadecenoyl-ACP -> ACP + 1-hexadec-9-enoyl-sn-glycerol 3-phosphate  (cytosol_0)
   Genes: PP_1520

198. Lysophospholipase L1 (2-acylglycerophosphotidate, n-C16:1) (periplasm), EC 3.1.1.5
   H2O + 1-hexadec-9-enoyl-sn-glycerol 3-phosphate <-> 2 H+ + Glycerol-3-phosphate + hexadecenoate  (cytosol_0)
   Genes: PP_4551 or PP_5161

199. glycerol-3-phosphate acyltransferase (C16:0), EC 2.3.1.15
   2 H+ + Glycerol-3-phosphate + Palmitoyl-ACP -> ACP + 1-hexadecanoyl-sn-glycerol 3-phosphate  (cytosol_0)
   Genes: PP_1520

200. isotetradecanoyl-CDPdiacylglycerol:sn-glycerol-3-phosphate 3-phosphatidyltransferase, EC 2.7.8.5
   Glycerol-3-phosphate + CDP-1,2-diisotetradecanoylglycerol <-> CMP + Diisotetradecanoylphosphatidylglycerophosphate  (cytosol_0)
   Genes: PP_4097

201. isotetradecanoyl-Phosphatidylglycerophosphate phosphohydrolase, EC 3.1.3.27
   H2O + Diisotetradecanoylphosphatidylglycerophosphate -> Phosphate + H+ + Diisotetradecanoylphosphatidylglycerol  (cytosol_0)
   Genes: PP_0520

202. Phosphatidylglycerol synthase (n-C12:0), EC 2.7.8.5
   Glycerol-3-phosphate + CDP-1,2-didodecanoylglycerol <-> CMP + Phosphatidylglycerophosphate didodecanoyl  (cytosol_0)
   Genes: PP_4097

203. phosphatidylglycerol phosphate phosphatase (n-C14:0), EC 3.1.3.27
   H2O + Phosphatidylglycerophosphate didodecanoyl -> Phosphate + H+ + Phosphatidylglycerol didodecanoyl  (cytosol_0)
   Genes: PP_0520

204. Phosphatidylglycerol synthase (n-C16:1), EC 2.7.8.5
   Glycerol-3-phosphate + CDP-1,2-dihexadec-9-enoylglycerol <-> CMP + Phosphatidylglycerophosphate dihexadec-9-enoyl  (cytosol_0)
   Genes: PP_4097

205. phosphatidylglycerol phosphate phosphatase (n-C16:1), EC 3.1.3.27
   H2O + Phosphatidylglycerophosphate dihexadec-9-enoyl -> Phosphate + H+ + Phosphatidylglycerol dihexadec-9-enoyl  (cytosol_0)
   Genes: PP_0520

206. Lysophospholipase L1 (2-acylglycerophosphoethanolamine, n-C16:1) (periplasm), EC 3.1.1.5
   H2O + 1-Acyl-sn-glycero-3-phosphoethanolamine hexadec-9-enoyl <-> H+ + Glycerophosphoethanolamine + hexadecenoate  (cytosol_0)
   Genes: PP_4551 or PP_5161

207. Lysophospholipase L2 (2-acylglycerophosphoethanolamine, n-C12:0), EC 3.1.1.5
   H2O + 2-Acyl-sn-glycero-3-phosphoethanolamine dodecanoyl <-> H+ + Glycerophosphoethanolamine + ddca  (cytosol_0)
   Genes: PP_5161 or PP_4551

208. Lysophospholipase L1 (2-acylglycerophosphoethanolamine, n-C18:1) (periplasm), EC 3.1.1.5
   H2O + L-2-Lysophosphatidylethanolamine <-> H+ + Glycerophosphoethanolamine + octadecenoate  (cytosol_0)
   Genes: PP_5161 or PP_4551

209. Lysophospholipase L2 (2-acylglycerophosphoethanolamine, n-C16:0), EC 3.1.1.5
   H2O + 2-Acyl-sn-glycero-3-phosphoethanolamine (n-C16:0) <-> H+ + Palmitate + Glycerophosphoethanolamine  (cytosol_0)
   Genes: PP_4551 or PP_5161

210. Lysophospholipase L1 (2-acylglycerophosphoglycerol, n-C16:0) (periplasm), EC 3.1.1.5
   H2O + 1-Acyl-sn-glycero-3-phosphoglycerol hexadecanoyl <-> H+ + Palmitate + Glycerophosphoglycerol  (cytosol_0)
   Genes: PP_5161 or PP_4551

211. Lysophospholipase L2 (2-acylglycerophosphoglycerol, n-C16:0), EC 3.1.1.5
   H2O + 2-Acyl-sn-glycero-3-phosphoglycerol hexadecanoyl <-> H+ + Palmitate + Glycerophosphoglycerol  (cytosol_0)
   Genes: PP_4551 or PP_5161

212. Lysophospholipase L1 (2-acylglycerophosphoethanolamine, n-C16:0) (periplasm), EC 3.1.1.5
   H2O + 1-Acyl-sn-glycero-3-phosphoethanolamine hexadecanoyl <-> H+ + Palmitate + Glycerophosphoethanolamine  (cytosol_0)
   Genes: PP_5161 or PP_4551

213. Lysophospholipase L2 (2-acylglycerophosphoethanolamine, n-C18:1), EC 3.1.1.5
   H2O + 2-Acyl-sn-glycero-3-phosphoethanolamine octadec-11-enoyl <-> H+ + Glycerophosphoethanolamine + octadecenoate  (cytosol_0)
   Genes: PP_5161 or PP_4551

214. Lysophospholipase L2 (2-acylglycerophosphoethanolamine, n-C14:0), EC 3.1.1.5
   H2O + 2-Acyl-sn-glycero-3-phosphoethanolamine tetradecanoyl <-> H+ + Glycerophosphoethanolamine + Myristic acid  (cytosol_0)
   Genes: PP_5161 or PP_4551

215. Lysophospholipase L2 (2-acylglycerophosphoethanolamine, n-C18:0), EC 3.1.1.5
   H2O + 2-Acyl-sn-glycero-3-phosphoethanolamine (n-C18:0) <-> H+ + Glycerophosphoethanolamine + ocdca  (cytosol_0)
   Genes: PP_5161 or PP_4551

216. Lysophospholipase L1 (2-acylglycerophosphoethanolamine, n-C14:0) (periplasm), EC 3.1.1.5
   H2O + 1-Acyl-sn-glycero-3-phosphoethanolamine tetradecanoyl <-> H+ + Glycerophosphoethanolamine + Myristic acid  (cytosol_0)
   Genes: PP_5161 or PP_4551

217. Lysophospholipase L1 (2-acylglycerophosphoethanolamine, n-C12:0) (periplasm), EC 3.1.1.5
   H2O + 1-Acyl-sn-glycero-3-phosphoethanolamine dodecanoyl <-> H+ + Glycerophosphoethanolamine + ddca  (cytosol_0)
   Genes: PP_5161 or PP_4551

218. Lysophospholipase L1 (2-acylglycerophosphoethanolamine, n-C14:1) (periplasm), EC 3.1.1.5
   H2O + 1-Acyl-sn-glycero-3-phosphoethanolamine tetradec-7-enoyl <-> H+ + Glycerophosphoethanolamine + tetradecenoate  (cytosol_0)
   Genes: PP_4551 or PP_5161

219. Lysophospholipase L2 (2-acylglycerophosphoethanolamine, n-C16:1), EC 3.1.1.5
   H2O + 2-Acyl-sn-glycero-3-phosphoethanolamine hexadec-9-enoyl <-> H+ + Glycerophosphoethanolamine + hexadecenoate  (cytosol_0)
   Genes: PP_4551 or PP_5161

220. Lysophospholipase L1 (2-acylglycerophosphoglycerol, n-C16:1) (periplasm), EC 3.1.1.5
   H2O + 1-Acyl-sn-glycero-3-phosphoglycerol hexadec-9-enoyl <-> H+ + Glycerophosphoglycerol + hexadecenoate  (cytosol_0)
   Genes: PP_4551 or PP_5161

221. Glycerophosphodiester phosphodiesterase (Glycerophosphoglycerol), EC 3.1.4.46
   H2O + Glycerophosphoglycerol -> H+ + Glycerol-3-phosphate + Glycerol  (cytosol_0)
   Genes: PP_2152

222. Lysophospholipase L2 (2-acylglycerophosphoglycerol, n-C12:0), EC 3.1.1.5
   H2O + 2-Acyl-sn-glycero-3-phosphoglycerol dodecanoyl <-> H+ + ddca + Glycerophosphoglycerol  (cytosol_0)
   Genes: PP_4551 or PP_5161

223. Lysophospholipase L1 (2-acylglycerophosphoglycerol, n-C12:0) (periplasm), EC 3.1.1.5
   H2O + 1-Acyl-sn-glycero-3-phosphoglycerol dodecanoyl <-> H+ + ddca + Glycerophosphoglycerol  (cytosol_0)
   Genes: PP_5161 or PP_4551

224. Lysophospholipase L1 (2-acylglycerophosphoglycerol, n-C18:0) (periplasm), EC 3.1.1.5
   H2O + 1-Acyl-sn-glycero-3-phosphoglycerol octadecanoyl <-> H+ + ocdca + Glycerophosphoglycerol  (cytosol_0)
   Genes: PP_5161 or PP_4551

225. Lysophospholipase L2 (2-acylglycerophosphoglycerol, n-C18:0), EC 3.1.1.5
   H2O + 2-Acyl-sn-glycero-3-phosphoglycerol octadecanoyl <-> H+ + ocdca + Glycerophosphoglycerol  (cytosol_0)
   Genes: PP_5161 or PP_4551

226. Phospholipase A1 (phosphatidate, n-C18:0) (periplasm), EC 3.1.1.32
   H+ + ocdca + 2-octadecanoyl-sn-glycerol 3-phosphate -> 1,2-dioctadecanoyl-sn-glycerol 3-phosphate + H2O  (cytosol_0)
   Genes: unknown gene

227. CDP-diacylglycerol synthetase (n-C18:0), EC 2.7.7.41
   CTP + 1,2-dioctadecanoyl-sn-glycerol 3-phosphate <-> PPi + H+ + CDP-1,2-dioctadecanoylglycerol  (cytosol_0)
   Genes: PP_1596

228. Phosphatidylserine syntase (n-C18:0), EC 2.7.8.8
   L-Serine + CDP-1,2-dioctadecanoylglycerol -> CMP + 2 H+ + phosphatidylserine dioctadecanoyl  (cytosol_0)
   Genes: PP_3664 or PP_4677

229. Phosphatidylserine decarboxylase (n-C18:0), EC 4.1.1.65
   2 H+ + phosphatidylserine dioctadecanoyl <-> CO2 + phosphatidylethanolamine dioctadecanoyl  (cytosol_0)
   Genes: PP_4908

230. diacylglycerol kinase (n-C18:0), EC 2.7.1.107
   ATP + 1,2-Diacyl-sn-glycerol dioctadecanoyl <-> ADP + 1,2-dioctadecanoyl-sn-glycerol 3-phosphate  (cytosol_0)
   Genes: PP_2973 or PP_1636

231. Lysophospholipase L1 (2-acylglycerophosphoglycerol, n-C14:1) (periplasm), EC 3.1.1.5
   H2O + 1-Acyl-sn-glycero-3-phosphoglycerol tetradec-7-enoyl <-> H+ + Glycerophosphoglycerol + tetradecenoate  (cytosol_0)
   Genes: PP_4551 or PP_5161

232. Lysophospholipase L2 (2-acylglycerophosphoglycerol, n-C14:0), EC 3.1.1.5
   H2O + 2-Acyl-sn-glycero-3-phosphoglycerol tetradecanoyl <-> H+ + Glycerophosphoglycerol + Myristic acid  (cytosol_0)
   Genes: PP_5161 or PP_4551

233. Lysophospholipase L2 (2-acylglycerophosphoglycerol, n-C18:1), EC 3.1.1.5
   H2O + 2-Acyl-sn-glycero-3-phosphoglycerol octadec-11-enoyl <-> H+ + Glycerophosphoglycerol + octadecenoate  (cytosol_0)
   Genes: PP_4551 or PP_5161

234. Lysophospholipase L1 (2-acylglycerophosphoglycerol, n-C14:0) (periplasm), EC 3.1.1.5
   H2O + 1-Acyl-sn-glycero-3-phosphoglycerol tetradecanoyl <-> H+ + Glycerophosphoglycerol + Myristic acid  (cytosol_0)
   Genes: PP_4551 or PP_5161

235. Lysophospholipase L1 (2-acylglycerophosphoglycerol, n-C18:1) (periplasm), EC 3.1.1.5
   H2O + 1-Acyl-sn-glycero-3-phosphoglycerol octadec-11-enoyl <-> H+ + Glycerophosphoglycerol + octadecenoate  (cytosol_0)
   Genes: PP_5161 or PP_4551

236. Lysophospholipase L2 (2-acylglycerophosphoglycerol, n-C16:1), EC 3.1.1.5
   H2O + 2-Acyl-sn-glycero-3-phosphoglycerol hexadec-9-enoyl <-> H+ + Glycerophosphoglycerol + hexadecenoate  (cytosol_0)
   Genes: PP_5161 or PP_4551

237. fatty-acid--CoA ligase (hexadecenoate), peroxisomal
   ATP + CoA + hexadecenoate -> PPi + AMP + Hexadecenoyl-CoA  (cytosol_0)
   Genes: PP_4550 or PP_3458 or PP_4549 or PP_2766 or PP_2038 or PP_2709

238. fatty-acid--CoA ligase (octadecenoate)
   ATP + CoA + octadecenoate -> PPi + AMP + Octadecenoyl-CoA  (cytosol_0)
   Genes: PP_2709 or PP_4549 or PP_2766 or PP_2038 or PP_3458 or PP_4550

239. citrate hydroxymutase, EC 4.2.1.3
   Citrate <-> Isocitrate  (cytosol_0)
   Genes: PP_2339 and unknown gene and PP_2112 and unknown gene and PP_2339

240. (S,S)-Butane-2,3-diol:NAD+ oxidoreductase
   NAD + (S,S)-2,3-Butanediol <-> NADH + H+ + (S)-Acetoin  (cytosol_0)
   Genes: PP_0552

241. DNA replication
   -> DNA replication  (cytosol_0)
   Genes: PP_4915 and PP_4498 and PP_0485 and PP_4796 and PP_1606 and PP_4912 and PP_5088 and PP_2139 and PP_0388 and PP_0013 and unknown genes and PP_1966 and unknown genes and PP_4269 and PP_4276 and PP_0010 and PP_5352 and PP_0011 and unknown gene and PP_4497 and PP_1767

242. ATP:guanidinoethyyl-methyl-phosphate phosphotransferase, EC 2.7.3.7
   ATP + Guanidinoethyl methyl phosphate <-> ADP + H+ + N'-Phosphoguanidinoethyl methyl phosphate  (cytosol_0)
   Genes: PP_5217

243. Sulfate adenyltransferase
   H2O + ATP + GTP + Sulfate <-> Phosphate + PPi + GDP + H+ + APS  (cytosol_0)
   Genes: PP_1303 and PP_1304

244. AMP sulfite thioredoxin disulfide oxidoreductaseadenosine 5 phosphosulfate forming, EC 1.8.4.10
   APS + trdrd -> AMP + H+ + Sulfite + trdox  (cytosol_0)
   Genes: PP_2328 and unknown gene

245. O-Succinylbenzoyl-CoA 1,4-dihydroxy-2-naphthoate-lyase, EC 4.1.3.36
   Succinylbenzoyl-CoA -> CoA + 1-4-Dihydroxy-2-naphthoate  (cytosol_0)
   Genes: PP_3540

246. Deoxylimonate A-ring-lactonohydrolase, EC 3.1.1.46
   H2O + Deoxylimonate <-> H+ + Deoxylimononic acid D-ring-lactone  (cytosol_0)
   Genes: PP_4551 or PP_5161

247. succinate dehyrdogenase
   FADH2 + Ubiquinone-8 -> FAD + H+ + Ubiquinol-8  (cytosol_0)
   Genes: (PP_4190 and PP_4191) or PP_4193 or PP_4192

248. rxn03463, EC 2.4.99.8
   CMP-N-acetylneuraminate + GT1a <-> CMP + H+ + GQ1  (cytosol_0)
   Genes: PP_0528

249. ATP:nucleoside-phosphate phosphotransferase, EC 2.7.4.4
   ATP + Nucleoside phosphate <-> ADP + NDP  (cytosol_0)
   Genes: PP_5296

250. RCH2NH2:oxygen oxidoreductase(deaminating)(flavin-containing), EC 1.4.3.21, 1.4.3.4
   H2O + O2 + H+ + RCH2NH2 <-> NH3 + H2O2 + RCHO  (cytosol_0)
   Genes: PP_4155

251. diacylglycerol kinase (n-C14:1), EC 2.7.1.107
   ATP + 1,2-Diacyl-sn-glycerol ditetradec-7-enoyl <-> ADP + 1,2-ditetradec-7-enoyl-sn-glycerol 3-phosphate  (cytosol_0)
   Genes: PP_1636 or PP_2973

252. CDP-diacylglycerol synthetase (n-C14:1), EC 2.7.7.41
   CTP + 1,2-ditetradec-7-enoyl-sn-glycerol 3-phosphate <-> PPi + H+ + CDP-1,2-ditetradec-7-enoylglycerol  (cytosol_0)
   Genes: PP_1596

253. Phosphatidylserine syntase (n-C14:1), EC 2.7.8.8
   L-Serine + CDP-1,2-ditetradec-7-enoylglycerol -> CMP + 2 H+ + phosphatidylserine ditetradec-7-enoyl  (cytosol_0)
   Genes: PP_4677 or PP_3664

254. Phosphatidylserine decarboxylase (n-C14:1), EC 4.1.1.65
   2 H+ + phosphatidylserine ditetradec-7-enoyl <-> CO2 + phosphatidylethanolamine ditetradec-7-enoyl  (cytosol_0)
   Genes: PP_4908

255. Formate:dihydrofolate ligase (ADP-forming), EC 6.3.4.17
   ATP + Formate + Dihydrofolate <-> ADP + Phosphate + 10-Formyldihydrofolate  (cytosol_0)
   Genes: PP_1226

256. O3 acetyl L serine thiosulfate 2 amino 2 carboxyethyltransferase reducing L cysteine forming, EC 2.5.1.47, 2.5.1.49
   H2S2O3 + O-Acetyl-L-serine + trdrd -> Acetate + H+ + Sulfite + L-Cysteine + trdox  (cytosol_0)
   Genes: PP_4571

257. thiomorpholine-3-carboxylate:NADP+ 5,6-oxidoreductase, EC 1.5.1.25
   NADP + Thiomorpholine 3-carboxylate <-> NADPH + H+ + 3,4-Dehydrothiomorpholine-3-carboxylate  (cytosol_0)
   Genes: PP_2764

258. thiomorpholine-3-carboxylate:NAD+ 5,6-oxidoreductase, EC 1.5.1.25
   NAD + Thiomorpholine 3-carboxylate <-> NADH + H+ + 3,4-Dehydrothiomorpholine-3-carboxylate  (cytosol_0)
   Genes: PP_2764

259. FMNH2-dependent monooxygenase (sulfoacetate)
   O2 + FMNH2 + Sulfoacetate -> H2O + Glyoxalate + FMN + H+ + Sulfite  (cytosol_0)
   Genes: PP_3219 or PP_0238

260. rxn03185, EC 2.4.99.8
   CMP-N-acetylneuraminate + GD1a <-> CMP + H+ + GT1b  (cytosol_0)
   Genes: PP_0528

261. rxn02687, EC 1.1.1.379, 1.2.1.-
   NAD + (R)-Mandelate <-> NADH + H+ + Benzoylformate  (cytosol_0)
   Genes: PP_1989 or PP_1147